AGORA2 Helicobacter pylori 8A3: Pentose and glucuronate interconversions
Organism: Helicobacter pylori 8A3
5 reactions and 6 genes.
Reactions are grouped by the subsystem they have in other AGORA2 strains.

1. L-arabinose isomerase, EC 5.3.1.4
   L-arabinose <-> L-Ribulose  (cytoplasm)
   Genes: HP8A3_RS00815

2. 2-dehydro-3-deoxygluconokinase, EC 2.7.1.178, 2.7.1.45
   2-Dehydro-3-deoxy-D-gluconate + ATP -> 2-Dehydro-3-deoxy-D-gluconate 6-phosphate + ADP + H+  (cytoplasm)
   Genes: HP8A3_RS00400

3. D ribose aldose ketose isomerase
   D-ribose <-> D-ribulose  (cytoplasm)
   Genes: HP8A3_RS01160

4. D-Galactono-1,4-lactone hydroxyacylhydrolase
   gamma-D-Galactonolactone + H2O <-> D-Galactonate + H+  (cytoplasm)
   Genes: WP_000173936.1

5. xylose isomerase, EC 5.3.1.5
   aldehydo-D-xylose <-> D-xylulose  (cytoplasm)
   Genes: HP8A3_RS04340 or WP_000957628.1